5-aminoimidazole ribonucleotide biosynthesis I in Holdemania filiformis DSM 12042
Subsystem of Generated by homology with MetaCyc database (JunGeng/Microbiota-D3), a genome-scale metabolic model of Holdemania filiformis DSM 12042. It holds 4 reactions and 4 genes.

1. phosphoribosylaminemdashglycine ligase;phosphoribosylglycinamidine synthetase;phosphoribosylglycinamide ligase (GLYRIBONUCSYN-RXN), EC 6.3.4.13
   5-phospho-beta-D-ribosylamine + ATP + glycine → N1-(5-phospho-beta-D-ribosyl)glycinamide + ADP + H+ + phosphate  (system)
   Genes: WP_006060427.1 or WP_006060428.1

2. phosphoribosylglycinamide formyltransferase (GART-RXN), EC 2.1.2.2
   N1-(5-phospho-beta-D-ribosyl)glycinamide + FORMYL-THF-GLU-N ⇌ N2-formyl-N1-(5-phospho-beta-D-ribosyl)glycinamide + H+ + H4PteGlun  (system)
   Genes: WP_006060427.1

3. phosphoribosylformylglycinamidine cyclo-ligase;phosphoribosylformylglycinamide cyclo-ligase;phosphoribosylaminoimidazole synthetase (AIRS-RXN), EC 6.3.3.1
   2-(formamido)-N1-(5-phospho-beta-D-ribosyl)acetamidine + ATP → 5-amino-1-(5-phospho-beta-D-ribosyl)imidazole + ADP + H+ + phosphate  (system)
   Genes: WP_006060426.1 or WP_006060427.1

4. amidophosphoribosyltransferase;phosphoribosylpyrophosphate amidotransferase (PRPPAMIDOTRANS-RXN), EC 2.4.2.14
   5-phospho-beta-D-ribosylamine + L-glutamate + diphosphate ⇌ L-glutamine + 5-phospho-alpha-D-ribose 1-diphosphate + H2O  (system)
   Genes: WP_039865248.1

Genes: WP_006060427.1, WP_006060428.1, WP_006060426.1, WP_039865248.1